One subsystem of model (Unsaif/metabolic_modelling_advancements), a genome-scale metabolic model of an organism or community that the file does not name: 48 reactions and 34 genes.
The model file names no subsystems; reactions are grouped by the subsystem or pathway that their identifiers have in BiGG, VMH, KEGG or MetaCyc, so a group may be only a fragment of its pathway.

1. Acetyl-CoA acyltransferase (hexadecanoyl-CoA), (r)
   3-Oxooctadecanoyl-CoA + Coenzyme A <=> Acetyl-CoA + Palmitoyl-CoA (n-C16:0CoA)  (cytosol)
   Genes: NP_214757.1 or NP_215590.1 or NP_218063.1 or NP_218073.1

2. Acetyl-CoA C-acetyltransferase, EC 2.3.1.9
   2 Acetyl-CoA <=> Acetoacetyl-CoA + Coenzyme A  (cytosol)
   Genes: NP_214757.1 or NP_215590.1 or NP_215839.1 or NP_217306.3 or NP_218063.1 or NP_218073.1

3. 3-hydroxyacyl-CoA dehydrogenase (acetoacetyl-CoA), EC 1.1.1.35
   Acetoacetyl-CoA + H+ + Nicotinamide adenine dinucleotide - reduced <=> (S)-3-Hydroxybutanoyl-CoA + Nicotinamide adenine dinucleotide  (cytosol)
   Genes: YP_177829.1

4. 3-hydroxyacyl-CoA dehydratase (3-hydroxybutanoyl-CoA), EC 4.2.1.55
   (S)-3-Hydroxybutanoyl-CoA <=> Crotonoyl-CoA + H2O  (cytosol)
   Genes: NP_214736.1 or NP_214970.1 or NP_215187.1 or NP_215586.1 or NP_215988.1 or NP_217555.1 or NP_217890.1 or NP_218291.1

5. Acyl-CoA dehydrogenase (butanoyl-CoA), EC 1.3.99.3
   Butanoyl-CoA + Flavin adenine dinucleotide oxidized <=> Crotonoyl-CoA + Flavin adenine dinucleotide reduced  (cytosol)
   Genes: NP_214758.1 or NP_215266.1 or NP_215388.1 or NP_215983.1 or NP_216449.1 or NP_217655.1 or NP_218021.1 or NP_218314.1

6. 3-hydroxyacyl-CoA dehydrogenase (acetoacetyl-CoA), EC 1.1.1.35
   (S)-3-Hydroxybutanoyl-CoA + Nicotinamide adenine dinucleotide => Acetoacetyl-CoA + H+ + Nicotinamide adenine dinucleotide - reduced  (cytosol)
   Genes: NP_215660.1

7. 3-ketoacyl-CoA thiolase, EC 2.3.1.9
   Acetoacetyl-CoA + Coenzyme A => 2 Acetyl-CoA  (cytosol)
   Genes: NP_214757.1 or NP_215590.1 or NP_218073.1

8. Acetyl-CoA C-acyltransferase (butanoyl-CoA) (r), EC 2.3.1.9
   Acetyl-CoA + Butanoyl-CoA <=> 3-Oxohexanoyl-CoA + Coenzyme A  (cytosol)
   Genes: NP_214757.1 or NP_215590.1 or NP_218063.1

9. 3-hydroxyacyl-CoA dehydrogenase (3-oxohexanoyl-CoA), EC 1.1.1.35
   3-Oxohexanoyl-CoA + H+ + Nicotinamide adenine dinucleotide - reduced <=> (S)-3-Hydroxyhexanoyl-CoA + Nicotinamide adenine dinucleotide  (cytosol)
   Genes: YP_177829.1

10. 3-hydroxyacyl-CoA dehydratase (3-hydroxyhexanoyl-CoA), EC 4.2.1.74
   (S)-3-Hydroxyhexanoyl-CoA <=> H2O + Trans-Hex-2-enoyl-CoA  (cytosol)
   Genes: NP_214736.1 or NP_214970.1 or NP_215187.1 or NP_215586.1 or NP_215988.1 or NP_217555.1 or NP_217890.1 or NP_218033.1 or NP_218291.1

11. Acyl-CoA dehydrogenase (hexanoyl-CoA), EC 1.3.99.3
   Flavin adenine dinucleotide oxidized + Hexanoyl-CoA (n-C6:0CoA) <=> Flavin adenine dinucleotide reduced + Trans-Hex-2-enoyl-CoA  (cytosol)
   Genes: NP_214758.1 or NP_215266.1 or NP_215388.1 or NP_215983.1 or NP_216449.1 or NP_217655.1 or NP_218021.1 or NP_218314.1

12. 3-hydroxyacyl-CoA dehydrogenase (3-oxohexanoyl-CoA), EC 1.1.1.35
   (S)-3-Hydroxyhexanoyl-CoA + Nicotinamide adenine dinucleotide => 3-Oxohexanoyl-CoA + H+ + Nicotinamide adenine dinucleotide - reduced  (cytosol)
   Genes: NP_215660.1

13. Acetyl-CoA C-acyltransferase (hexanoyl-CoA) (r), EC 2.3.1.9
   Acetyl-CoA + Hexanoyl-CoA (n-C6:0CoA) <=> 3-Oxooctanoyl-CoA + Coenzyme A  (cytosol)
   Genes: NP_214757.1 or NP_215590.1 or NP_218063.1

14. 3-hydroxyacyl-CoA dehydrogenase (3-oxooctanoyl-CoA), EC 1.1.1.35
   3-Oxooctanoyl-CoA + H+ + Nicotinamide adenine dinucleotide - reduced <=> (S)-3-Hydroxyoctanoyl-CoA + Nicotinamide adenine dinucleotide  (cytosol)
   Genes: YP_177829.1

15. 3-hydroxyacyl-CoA dehydratase (3-hydroxyoctanoyl-CoA), EC 4.2.1.74
   (S)-3-Hydroxyoctanoyl-CoA <=> H2O + Trans-Oct-2-enoyl-CoA  (cytosol)
   Genes: NP_214736.1 or NP_214970.1 or NP_215187.1 or NP_215586.1 or NP_215988.1 or NP_217555.1 or NP_217890.1 or NP_218033.1 or NP_218291.1

16. Acyl-CoA dehydrogenase (octanoyl-CoA), EC 1.3.99.3
   Flavin adenine dinucleotide oxidized + Octanoyl-CoA (n-C8:0CoA) <=> Flavin adenine dinucleotide reduced + Trans-Oct-2-enoyl-CoA  (cytosol)
   Genes: NP_214758.1 or NP_215388.1 or NP_215983.1 or NP_216449.1 or NP_217655.1 or NP_218021.1 or NP_218314.1

17. 3-hydroxyacyl-CoA dehydrogenase (3-oxooctanoyl-CoA), EC 1.1.1.35
   (S)-3-Hydroxyoctanoyl-CoA + Nicotinamide adenine dinucleotide => 3-Oxooctanoyl-CoA + H+ + Nicotinamide adenine dinucleotide - reduced  (cytosol)
   Genes: NP_215660.1

18. Acetyl-CoA C-acyltransferase (octanoyl-CoA) (r), EC 2.3.1.9
   Acetyl-CoA + Octanoyl-CoA (n-C8:0CoA) <=> 3-Oxodecanoyl-CoA + Coenzyme A  (cytosol)
   Genes: NP_214757.1 or NP_215590.1 or NP_218063.1

19. 3-hydroxyacyl-CoA dehydrogenase (3-oxodecanoyl-CoA), EC 1.1.1.35
   3-Oxodecanoyl-CoA + H+ + Nicotinamide adenine dinucleotide - reduced <=> (S)-3-Hydroxydecanoyl-CoA + Nicotinamide adenine dinucleotide  (cytosol)
   Genes: YP_177829.1

20. 3-hydroxyacyl-CoA dehydratase (3-hydroxydecanoyl-CoA), EC 4.2.1.74
   (S)-3-Hydroxydecanoyl-CoA <=> Trans-Dec-2-enoyl-CoA + H2O  (cytosol)
   Genes: NP_214736.1 or NP_214970.1 or NP_215187.1 or NP_215586.1 or NP_215988.1 or NP_217555.1 or NP_217890.1 or NP_218033.1 or NP_218291.1

21. Acyl-CoA dehydrogenase (decanoyl-CoA), EC 1.3.99.3
   Decanoyl-CoA (n-C10:0CoA) + Flavin adenine dinucleotide oxidized <=> Trans-Dec-2-enoyl-CoA + Flavin adenine dinucleotide reduced  (cytosol)
   Genes: NP_214758.1 or NP_215388.1 or NP_215983.1 or NP_216449.1 or NP_217655.1 or NP_218021.1 or NP_218314.1

22. 3-hydroxyacyl-CoA dehydrogenase (3-oxodecanoyl-CoA), EC 1.1.1.35
   (S)-3-Hydroxydecanoyl-CoA + Nicotinamide adenine dinucleotide => 3-Oxodecanoyl-CoA + H+ + Nicotinamide adenine dinucleotide - reduced  (cytosol)
   Genes: NP_215660.1

23. Acetyl-CoA C-acyltransferase (dodecanoyl-CoA) (r), EC 2.3.1.9
   Acetyl-CoA + Dodecanoyl-CoA (n-C12:0CoA) <=> 3-Oxotetradecanoyl-CoA + Coenzyme A  (cytosol)
   Genes: NP_214757.1 or NP_215590.1 or NP_218063.1

24. 3-hydroxyacyl-CoA dehydrogenase (3-oxotetradecanoyl-CoA), EC 1.1.1.35
   3-Oxotetradecanoyl-CoA + H+ + Nicotinamide adenine dinucleotide - reduced <=> (S)-3-Hydroxytetradecanoyl-CoA + Nicotinamide adenine dinucleotide  (cytosol)
   Genes: YP_177829.1

25. 3-hydroxyacyl-CoA dehydratase (3-hydroxytetradecanoyl-CoA), EC 4.2.1.74
   (S)-3-Hydroxytetradecanoyl-CoA <=> H2O + Trans-Tetradec-2-enoyl-CoA  (cytosol)
   Genes: NP_214736.1 or NP_214970.1 or NP_215187.1 or NP_215586.1 or NP_215988.1 or NP_217555.1 or NP_217890.1 or NP_218033.1 or NP_218291.1

26. Acyl-CoA dehydrogenase (tetradecanoyl-CoA), EC 1.3.99.3
   Flavin adenine dinucleotide oxidized + Tetradecanoyl-CoA (n-C14:0CoA) <=> Flavin adenine dinucleotide reduced + Trans-Tetradec-2-enoyl-CoA  (cytosol)
   Genes: NP_214758.1 or NP_215388.1 or NP_215983.1 or NP_216449.1 or NP_217655.1 or NP_218021.1 or NP_218314.1

27. 3-cis-2-trans-enoyl-CoA isomerase, EC 5.3.3.8
   Tetradecenoyl-CoA (n-C14:1CoA) <=> Trans-Tetradec-2-enoyl-CoA  (cytosol)
   Genes: NP_214736.1 or NP_214970.1 or NP_215187.1 or NP_215988.1 or NP_217555.1 or NP_217890.1 or NP_218291.1

28. 3-hydroxyacyl-CoA dehydrogenase (3-oxotetradecanoyl-CoA), EC 1.1.1.35
   (S)-3-Hydroxytetradecanoyl-CoA + Nicotinamide adenine dinucleotide => 3-Oxotetradecanoyl-CoA + H+ + Nicotinamide adenine dinucleotide - reduced  (cytosol)
   Genes: NP_215660.1

29. Acetyl-CoA C-acyltransferase (tetradecanoyl-CoA) (r), EC 2.3.1.9
   Acetyl-CoA + Tetradecanoyl-CoA (n-C14:0CoA) <=> 3-Oxohexadecanoyl-CoA + Coenzyme A  (cytosol)
   Genes: NP_214757.1 or NP_215590.1 or NP_218063.1

30. 3-hydroxyacyl-CoA dehydrogenase (3-oxohexadecanoyl-CoA), EC 1.1.1.35
   3-Oxohexadecanoyl-CoA + H+ + Nicotinamide adenine dinucleotide - reduced <=> (S)-3-Hydroxyhexadecanoyl-CoA + Nicotinamide adenine dinucleotide  (cytosol)
   Genes: YP_177829.1

31. 3-hydroxyacyl-CoA dehydratase (3-hydroxyhexadecanoyl-CoA), EC 4.2.1.74
   (S)-3-Hydroxyhexadecanoyl-CoA <=> H2O + Trans-Hexadec-2-enoyl-CoA  (cytosol)
   Genes: NP_214736.1 or NP_214970.1 or NP_215187.1 or NP_215586.1 or NP_215988.1 or NP_217555.1 or NP_217890.1 or NP_218033.1 or NP_218291.1

32. Acyl-CoA dehydrogenase (hexadecanoyl-CoA), EC 1.3.99.3
   Flavin adenine dinucleotide oxidized + Palmitoyl-CoA (n-C16:0CoA) <=> Flavin adenine dinucleotide reduced + Trans-Hexadec-2-enoyl-CoA  (cytosol)
   Genes: NP_214758.1 or NP_215388.1 or NP_215983.1 or NP_216449.1 or NP_217655.1 or NP_218021.1 or NP_218314.1

33. 3-cis-2-trans-enoyl-CoA isomerase, EC 5.3.3.8
   Hexadecenoyl-CoA (n-C16:1CoA) <=> Trans-Hexadec-2-enoyl-CoA  (cytosol)
   Genes: NP_214736.1 or NP_214970.1 or NP_215187.1 or NP_215988.1 or NP_217555.1 or NP_217890.1 or NP_218291.1

34. 3-hydroxyacyl-CoA dehydrogenase (3-oxohexadecanoyl-CoA), EC 1.1.1.35
   (S)-3-Hydroxyhexadecanoyl-CoA + Nicotinamide adenine dinucleotide => 3-Oxohexadecanoyl-CoA + H+ + Nicotinamide adenine dinucleotide - reduced  (cytosol)
   Genes: NP_215660.1

35. Acetyl-CoA carboxylase, EC 6.4.1.2
   Acetyl-CoA + ATP + Bicarbonate => ADP + H+ + Malonyl-CoA + Phosphate  (cytosol)
   Genes: (NP_215419.1 and NP_217797.1) or (NP_217737.1 and NP_218316.2) or (NP_217797.1 and NP_217798.1)

36. Malonyl-CoA-ACP transacylase, EC 2.3.1.86
   Acyl carrier protein + Malonyl-CoA <=> Coenzyme A + Malonyl-[acyl-carrier protein]  (cytosol)
   Genes: NP_216759.1 or YP_177744.1

37. Fatty acid biosynthesis (n-C16:0)
   Acetoacetyl-ACP + 20 H+ + 6 Malonyl-[acyl-carrier protein] + 14 Nicotinamide adenine dinucleotide phosphate - reduced => 6 Acyl carrier protein + 6 CO2 + 7 H2O + 14 Nicotinamide adenine dinucleotide phosphate + Palmitoyl-ACP (n-C16:0ACP)  (cytosol)

38. Acetyl-CoA ACP transacylase, EC 2.3.1.86
   Acyl carrier protein + Acetyl-CoA <=> Acetyl-ACP + Coenzyme A  (cytosol)
   Genes: NP_216176.1 or NP_216181.1

39. Beta-ketoacyl-ACP synthase (2), EC 2.3.1.180
   Acetyl-CoA + H+ + Malonyl-[acyl-carrier protein] => Acetoacetyl-ACP + CO2 + Coenzyme A  (cytosol)
   Genes: NP_216176.1

40. Acyl-CoA dehydrogenase (dodecanoyl-CoA), EC 1.3.99.3
   Dodecanoyl-CoA (n-C12:0CoA) + Flavin adenine dinucleotide oxidized => Trans-Dodec-2-enoyl-CoA + Flavin adenine dinucleotide reduced  (cytosol)
   Genes: NP_214758.1 or NP_215388.1 or NP_215983.1 or NP_216449.1 or NP_217655.1 or NP_218021.1 or NP_218314.1

41. 3-hydroxyacyl-CoA dehydratase (3-hydroxydodecanoyl-CoA), EC 4.2.1.74
   (S)-3-Hydroxydodecanoyl-CoA <=> Trans-Dodec-2-enoyl-CoA + H2O  (cytosol)
   Genes: NP_214736.1 or NP_214970.1 or NP_215187.1 or NP_215586.1 or NP_215988.1 or NP_217555.1 or NP_217890.1 or NP_218291.1

42. Acyl-CoA dehydrogenase (octadecanoyl-CoA)
   Flavin adenine dinucleotide oxidized + Stearoyl-CoA (n-C18:0CoA) <=> Flavin adenine dinucleotide reduced + Trans-Octadec-2-enoyl-CoA  (cytosol)
   Genes: NP_214758.1 or NP_215388.1 or NP_215983.1 or NP_216449.1 or NP_217655.1 or NP_218021.1 or NP_218314.1

43. 3-cis-2-trans-enoyl-CoA isomerase, EC 5.3.3.8
   Octadecenoyl-CoA (n-C18:1CoA) <=> Trans-Octadec-2-enoyl-CoA  (cytosol)
   Genes: NP_214736.1 or NP_214970.1 or NP_215187.1 or NP_215988.1 or NP_217555.1 or NP_217890.1 or NP_218291.1

44. 3-hydroxyacyl-CoA dehydratase (3-hydroxyoctadecanoyl-CoA), EC 4.2.1.134
   (S)-3-Hydroxyoctadecanoyl-CoA <=> H2O + Trans-Octadec-2-enoyl-CoA  (cytosol)
   Genes: NP_214736.1 or NP_214970.1 or NP_215187.1 or NP_215988.1 or NP_217555.1 or NP_217890.1 or NP_218291.1

45. 3-hydroxyacyl-CoA dehydrogenase (3-oxooctadecanoyl-CoA), peroxisomal, EC 1.1.1.35
   3-Oxooctadecanoyl-CoA + H+ + Nicotinamide adenine dinucleotide - reduced <=> (S)-3-Hydroxyoctadecanoyl-CoA + Nicotinamide adenine dinucleotide  (cytosol)
   Genes: YP_177829.1

46. Acetyl-CoA C-acyltransferase (decanoyl-CoA) (r), EC 2.3.1.9
   3-Oxododecanoyl-CoA + Coenzyme A => Acetyl-CoA + Decanoyl-CoA (n-C10:0CoA)  (cytosol)
   Genes: NP_214757.1 or NP_215590.1 or NP_218063.1

47. 3-hydroxyacyl-CoA dehydrogenase (3-oxododecanoyl-CoA), EC 1.1.1.35
   3-Oxododecanoyl-CoA + H+ + Nicotinamide adenine dinucleotide - reduced <=> (S)-3-Hydroxydodecanoyl-CoA + Nicotinamide adenine dinucleotide  (cytosol)
   Genes: YP_177829.1

48. 3-hydroxyacyl-CoA dehydrogenase (3-oxododecanoyl-CoA), EC 1.1.1.35
   (S)-3-Hydroxydodecanoyl-CoA + Nicotinamide adenine dinucleotide => 3-Oxododecanoyl-CoA + H+ + Nicotinamide adenine dinucleotide - reduced  (cytosol)
   Genes: NP_215660.1

Subsystem: Membrane Lipid Metabolism